Path2Models BMID000000142679: Vitamin B6 metabolism
Organism: Desulfomonile tiedjei (strain ATCC 49306 / DSM 6799 / DCB-1)
3 reactions and 4 genes.
The model assigns no subsystems; reactions are grouped by the KEGG pathway of their KEGG reaction, so a group may be only a fragment of its pathway. Arrows are two-way because the pipeline did not curate directions.

- H2O + 4-(phosphonooxy)-L-threonine <=> 4-hydroxy-L-threonine + phosphate in the intracellular. O-Phospho-4-hydroxy-L-threonine phospho-lyase (adding water) (EC 4.2.3.1), encoded by Desti_1694.
- 2-oxoglutarate + 4-(phosphonooxy)-L-threonine <=> (R)-3-hydroxy-2-oxo-4-(phosphonatoooxy)butanoate + L-glutamate in the intracellular. O-Phospho-4-hydroxy-L-threonine:2-oxoglutarate aminotransferase (EC 2.6.1.52), encoded by Desti_3348.
- H(+) + pyridoxal 5'-phosphate + 3 H2O + L-glutamate + phosphate <=> D-ribulose 5-phosphate(2-) + L-glutamine zwitterion + D-glyceraldehyde 3-phosphate in the intracellular. Pyridoxal 5-phosphate synthase (EC 4.3.3.6), encoded by Desti_0177 or Desti_0176.

Genes: Desti_0177, Desti_0176, Desti_1694, Desti_3348